Glycine and Serine Metabolism in an organism or community that the file does not name
Subsystem of EromaleaeSJ2008 (maureencarey/paradigm), a genome-scale metabolic model of an organism or community that the file does not name. It holds 7 reactions and 3 genes.
The model file names no subsystems; reactions are grouped by the subsystem or pathway that their identifiers have in BiGG, VMH, KEGG or MetaCyc, so a group may be only a fragment of its pathway.

- NADP+ + D-Serine -> 2-Aminomalonate semialdehyde + H+ + NADPH in the cytosol. D-serine dehydrogenase, encoded by EROM_081160-t26_1-p1.
- 3-Phospho-D-glycerate + NAD+ -> 3-Phosphohydroxypyruvate + H+ + NADH in the cytosol. Phosphoglycerate dehydrogenase (EC 1.1.1.95), no gene assigned.
- 3-Phosphohydroxypyruvate + L-Glutamate -> 2-Oxoglutarate + O-Phospho-L-serine in the cytosol. Phosphoserine transaminase (EC 2.6.1.52), no gene assigned.
- H2O + O-Phospho-L-serine -> Phosphate + L-Serine in the cytosol. Phosphoserine phosphatase (L-serine) (EC 3.1.3.3), no gene assigned.
- L-Serine + 5,6,7,8-Tetrahydrofolate -> Glycine + H2O + 5,10-Methylenetetrahydrofolate in the cytosol. Glycine hydroxymethyltransferase, reversible (EC 2.1.2.1), encoded by EROM_011260-t26_1-p1.
- Acetyl-CoA + Glycine -> L-2-Amino-3-oxobutanoate + CoA in the cytosol. Glycine C-acetyltransferase (EC 2.3.1.29, 2.3.1.37), encoded by EROM_050740-t26_1-p1.
- NADP+ + L-Serine -> 2-Aminomalonate semialdehyde + H+ + NADPH in the cytosol. L-serine dehydrogenase (EC 1.1.1.276), encoded by EROM_081160-t26_1-p1.